# Phenylalanine metabolism - Stenotrophomonas sp. ASS1
KEGG pathway stes00360
Organism: Stenotrophomonas sp. ASS1 (Prokaryotes > Bacteria > other Gammaproteobacteria > Stenotrophomonas)
Derived from the reference map by orthology, which does not show that the pathway is active here.
Class: Metabolism > Amino acid metabolism

Reactions
trans-Cinnamate => cis-3-(3-Carboxyethenyl)-3,5-cyclohexadiene-1,2-diol. trans-Cinnamate + Oxygen + NADH + H+ <=> cis-3-(3-Carboxyethenyl)-3,5-cyclohexadiene-1,2-diol + NAD+ (R06783, EC 1.14.12.19). Catalysed by 3-phenylpropionate/trans-cinnamate dioxygenase ferredoxin component: MG068_04945.
Phenylpropanoate => cis-3-(Carboxy-ethyl)-3,5-cyclo-hexadiene-1,2-diol. Phenylpropanoate + Oxygen + NADH + H+ <=> cis-3-(Carboxy-ethyl)-3,5-cyclo-hexadiene-1,2-diol + NAD+ (R06782, EC 1.14.12.19). Catalysed by 3-phenylpropionate/trans-cinnamate dioxygenase ferredoxin component: MG068_04945.
Phenylpyruvate <=> L-Phenylalanine. L-Phenylalanine + 2-Oxoglutarate <=> Phenylpyruvate + L-Glutamate (R00694, EC 2.6.1.57, 2.6.1.9). Catalysed by histidinol-phosphate aminotransferase: MG068_09405, MG068_13370; aromatic-amino-acid transaminase: MG068_00090.
D-Phenylalanine => Phenylpyruvate. D-Phenylalanine + H2O + Quinone <=> Phenylpyruvate + Ammonia + Hydroquinone (R01374, EC 1.4.5.1). Catalysed by D-amino-acid dehydrogenase: MG068_02265, MG068_14905.
Phenylpyruvate => 2-Hydroxyphenylacetate. Phenylpyruvate + Oxygen <=> 2-Hydroxyphenylacetate + CO2 (R01372, EC 1.13.11.27). Catalysed by 4-hydroxyphenylpyruvate dioxygenase: hppD (MG068_19355).
2-Phenylacetamide => Phenylacetic acid. 2-Phenylacetamide + H2O <=> Phenylacetic acid + Ammonia (R02540, EC 3.5.1.4). Catalysed by amidase: MG068_03925.
L-Phenylalanine => L-Tyrosine. Tetrahydrobiopterin + L-Phenylalanine + Oxygen <=> Dihydrobiopterin + L-Tyrosine + H2O (R01795, EC 1.14.16.1). Catalysed by phenylalanine-4-hydroxylase: MG068_00145.
Phenylethyl alcohol <=> Phenylacetaldehyde. Phenylethyl alcohol + NAD+ <=> Phenylacetaldehyde + NADH + H+ (R02611, EC 1.1.1.90). Catalysed by aryl-alcohol dehydrogenase: MG068_18050.
